Cysteine and methionine metabolism in Lacticaseibacillus paracasei subsp. paracasei ATCC 25302 = DSM 5622 = JCM 8130
Subsystem of Lactobacillus paracasei subsp. paracasei ATCC 25302 (Tjmoutinho/Lactobacillus), a genome-scale metabolic model of Lacticaseibacillus paracasei subsp. paracasei ATCC 25302 = DSM 5622 = JCM 8130. It holds 10 reactions and 12 genes.
The model file names no subsystems; reactions are grouped by the subsystem or pathway that their identifiers have in BiGG, VMH, KEGG or MetaCyc, so a group may be only a fragment of its pathway.

1. Methylthioadenosine methylthioribohydrolase, EC 3.2.2.16, 3.2.2.9
   H2O + 5-Methylthioadenosine <=> Adenine + 5-Methylthio-D-ribose  (cytosol)
   Genes: 525337_._3_._peg_._170 and 525337_._3_._peg_._170

2. S-Adenosyl-L-homocysteine homocysteinylribohydrolase, EC 3.2.2.9
   H2O + S-Adenosyl-homocysteine <=> Adenine + S-Ribosylhomocysteine  (cytosol)
   Genes: 525337_._3_._peg_._170 and 525337_._3_._peg_._170

3. 3-Mercaptolactate:NAD+ oxidoreductase, EC 1.1.1.27
   NAD + 3-Mercaptolactate <=> NADH + H+ + Mercaptopyruvate  (cytosol)
   Genes: 525337_._3_._peg_._150 or 525337_._3_._peg_._1894 or 525337_._3_._peg_._1950 or 525337_._3_._peg_._2345

4. S-Adenosyl-L-homocysteine hydrolase, EC 3.3.1.1
   H2O + S-Adenosyl-homocysteine <=> Homocysteine + Adenosine  (cytosol)
   Genes: 525337_._3_._peg_._2070

5. 5-Methyltetrahydropteroyltri-L-glutamate:L-homocysteine S-methyltransferase, EC 2.1.1.14
   Homocysteine + 5-Methyltetrahydropteroyltri-L-glutamate <=> L-Methionine + Tetrahydropteroyltri-L-glutamate  (cytosol)
   Genes: 525337_._3_._peg_._2336

6. ATP:L-methionine S-adenosyltransferase, EC 2.5.1.6
   H2O + ATP + L-Methionine => Phosphate + PPi + S-Adenosyl-L-methionine + H+  (cytosol)
   Genes: 525337_._3_._peg_._596

7. 5-Methyltetrahydrofolate:L-homocysteine S-methyltransferase, EC 2.1.1.13
   Homocysteine + 5-Methyltetrahydrofolate => L-Methionine + Tetrahydrofolate  (cytosol)

8. Succinyl-CoA:L-homoserine O-succinyltransferase, EC 2.3.1.46
   Succinyl-CoA + L-Homoserine => CoA + O-Succinyl-L-homoserine  (cytosol)
   Genes: 525337_._3_._peg_._1080

9. O3-acetyl-L-serine:hydrogen-sulfide 2-amino-2-carboxyethyltransferase, EC 2.5.1.47, 2.5.1.65
   H2S + O-Acetyl-L-serine => Acetate + L-Cysteine  (cytosol)
   Genes: 525337_._3_._peg_._1081

10. L-Cysteine hydrogen-sulfide-lyase (deaminating; pyruvate-forming), EC 4.1.99.1, 4.4.1.1, 4.4.1.28
   H2O + L-Cysteine => NH3 + Pyruvate + H+ + H2S  (cytosol)
   Genes: 525337_._3_._peg_._2315 or 525337_._3_._peg_._580